Methionine and cysteine metabolism in Dietzia cinnamea P4
Subsystem of AGORA 1.03 Dietzia cinnamea P4, a genome-scale metabolic model of Dietzia cinnamea P4. It holds 19 reactions and 16 genes.

1. Methyltransferase
   5 Methyltetrahydropteroyltri L glutamate + S-Adenosyl-L-homocysteine + H+ <-> S-Adenosyl-L-methionine + Tetrahydropteroyltri L glutamate  (cytosol)
   Genes: g.28335.CDS.2282 or g.28335.CDS.190

2. Adenosylhomocysteinase
   S-Adenosyl-L-homocysteine + H2O <-> Adenosine + L-homocysteine  (cytosol)
   Genes: g.28335.CDS.1039

3. O-Acetyl-L-homoserine acetate-lyase
   O-Acetyl-L-homoserine + Reduced thioredoxin + thiosulfate(2-) <-> acetate + H+ + L-homocysteine + Sulfite + Oxidized thioredoxin  (cytosol)
   Genes: g.28335.CDS.480

4. cysteine synthase (Thiosulfate)
   O-Acetyl-L-serine + Reduced thioredoxin + thiosulfate(2-) <-> acetate + L-cysteine + H+ + Sulfite + Oxidized thioredoxin  (cytosol)
   Genes: g.28335.CDS.1269

5. Cystathionine Beta-Synthase, EC 4.2.1.22
   L-homocysteine + L-serine -> L-cystathionine + H2O  (cytosol)

6. Cystathionine G-Lyase, EC 4.4.1.1
   L-cystathionine + H2O -> 2-Oxobutanoate + L-cysteine + Ammonium  (cytosol)

7. Methionine Synthase, EC 2.1.1.13
   5-Methyltetrahydrofolate + L-homocysteine -> H+ + L-methionine + 5,6,7,8-Tetrahydrofolate  (cytosol)
   Genes: g.28335.CDS.1912

8. Methionine Adenosyltransferase, EC 2.5.1.6
   ATP + H2O + L-methionine -> S-Adenosyl-L-methionine + phosphate + Diphosphate  (cytosol)
   Genes: g.28335.CDS.2849

9. 5 methyltetrahydropteroyltriglutamate homocysteine S methyltransferase
   5 Methyltetrahydropteroyltri L glutamate + L-homocysteine -> L-methionine + Tetrahydropteroyltri L glutamate  (cytosol)
   Genes: g.28335.CDS.2282 or g.28335.CDS.190

10. S-adenosylhomocysteine nucleosidase reversible, EC 3.2.2.9
   S-Adenosyl-L-homocysteine + H2O <-> Adenine + S-Ribosyl-L-homocysteine  (cytosol)
   Genes: g.28335.CDS.483 and g.28335.CDS.483

11. S-ribosylhomocysteine cleavage enzyme, EC 4.4.1.21
   S-Ribosyl-L-homocysteine -> 4,5-dihydroxy-2,3-pentanedione + L-homocysteine  (cytosol)

12. homoserine O-trans-acetylase, EC 2.3.1.31
   Acetyl-CoA + L-homoserine <-> O-Acetyl-L-homoserine + CoA  (cytosol)
   Genes: g.28335.CDS.354 or g.28335.CDS.2580

13. O-acetylhomoserine (thiol)-lyase, EC 2.5.1.49
   O-Acetyl-L-homoserine + Hydrogen sulfide -> acetate + H+ + L-homocysteine  (cytosol)
   Genes: g.28335.CDS.480

14. 3-Mercaptolactate:NAD+ Oxidoreductase
   3-Mercaptolactate + NAD+ <-> H+ + 3-mercaptopyruvate + NADH  (cytosol)
   Genes: g.28335.CDS.1439

15. 3-Mercaptopyruvate Sulfurtransferase, EC 2.8.1.2
   hydrogen cyanide + 3-mercaptopyruvate -> H+ + pyruvate + thiocyanate  (cytosol)
   Genes: g.28335.CDS.1279

16. RE3009C
   Phosphoadenosine phosphosulfate + Reduced thioredoxin -> 2 H+ + adenosine 3,5-bismonophosphate(4-) + Sulfite + Oxidized thioredoxin  (cytosol)
   Genes: g.28335.CDS.780 and g.28335.CDS.780

17. Serine acetyltransferase (EC 2.3.1.30)
   Acetyl-CoA + L-serine -> O-Acetyl-L-serine + CoA  (cytosol)
   Genes: g.28335.CDS.2656 or g.28335.CDS.1678

18. cysteine synthase, EC 2.5.1.47, 2.5.1.65
   O-Acetyl-L-serine + Hydrogen sulfide -> acetate + L-cysteine + H+  (cytosol)
   Genes: g.28335.CDS.1269

19. O-succinylhomoserine lyase (H2S), irreversible, EC 2.5.1.-, 2.5.1.48
   Hydrogen sulfide + O-Succinyl-L-homoserine -> H+ + L-homocysteine + Succinate  (cytosol)
   Genes: g.28335.CDS.480 or g.28335.CDS.1029

Genes: g.28335.CDS.2282, g.28335.CDS.190, g.28335.CDS.1039, g.28335.CDS.483, g.28335.CDS.480, g.28335.CDS.1269, g.28335.CDS.354, g.28335.CDS.2580, g.28335.CDS.1439, g.28335.CDS.1279, g.28335.CDS.2849, g.28335.CDS.1912, g.28335.CDS.780, g.28335.CDS.2656, g.28335.CDS.1678, g.28335.CDS.1029